# Cardiolipin Biosynthesis CL(i-13:0/a-25:0/i-14:0/a-13:0)[rac] (SMP0427591)

Organism: Mus musculus
Category: Metabolite Pathway / Metabolic

## Description
Cardiolipin (CL) is an important component of the inner mitochondrial membrane where it constitutes about 20% of the total lipid composition. It is essential for the optimal function of numerous enzymes that are involved in mitochondrial energy metabolism (Wikipedia). Cardiolipin biosynthesis occurs mainly in the mitochondria, but there also exists an alternative synthesis route for CDP-diacylglycerol that takes place in the endoplasmic reticulum. This second route may supplement this pathway. All membrane-localized enzymes are coloured dark green in the image. First, dihydroxyacetone phosphate (or glycerone phosphate) from glycolysis is used by the cytosolic enzyme glycerol-3-phosphate dehydrogenase [NAD(+)] to synthesize sn-glycerol 3-phosphate. Second, the mitochondrial outer membrane enzyme glycerol-3-phosphate acyltransferase esterifies an acyl-group to the sn-1 position of sn-glycerol 3-phosphate to form 1-acyl-sn-glycerol 3-phosphate (lysophosphatidic acid or LPA). Third, the enzyme 1-acyl-sn-glycerol-3-phosphate acyltransferase converts LPA into phosphatidic acid (PA or 1,2-diacyl-sn-glycerol 3-phosphate) by esterifying an acyl-group to the sn-2 position of the glycerol backbone. PA is then transferred to the inner mitochondrial membrane to continue cardiolipin synthesis. Fourth, magnesium-dependent phosphatidate cytidylyltransferase catalyzes the conversion of PA into CDP-diacylglycerol. Fifth, CDP-diacylglycerol--glycerol-3-phosphate 3-phosphatidyltransferase synthesizes phosphatidylglycerophosphate (PGP). Sixth, phosphatidylglycerophosphatase and protein-tyrosine phosphatase dephosphorylates PGP to form phosphatidylglycerol (PG). Last, cardiolipin synthase catalyzes the synthesis of cardiolipin by transferring a phosphatidyl group from a second CDP-diacylglycerol to PG. It requires a divalent metal cation cofactor.

## References
PMID 3027100, PMID 3755721, PMID 3015943, PMID 1721057, PMID 16682971, PMID 16141072